SRR9274816.asm1 (Gibbons-Lab/2021_microbiome_course_data): Cysteine Metabolism
Organism: an organism or community that the file does not name
13 reactions and 12 genes.
The model file names no subsystems; reactions are grouped by the subsystem or pathway that their identifiers have in BiGG, VMH, KEGG or MetaCyc, so a group may be only a fragment of its pathway.

1. 3-sulfino-alanine transaminase (irreversible) (3SALATAi), EC 2.6.1.1
   3-Sulfino-L-alanine + 2-Oxoglutarate + H+ <=> 3-Sulfinopyruvate + L-Glutamate  (cytosol)
   Genes: k141_49_74

2. Alanyl aminopeptidase (cys-gly) (AMPTASECG), EC 3.4.11.1, 3.4.11.2, 3.4.11.23, 3.4.13.-, 3.4.13.18
   Cys Gly + H2O => L-Cysteine + Glycine  (cytosol)
   Genes: k141_29_100 or k141_9_65

3. Cysteine Desulfhydrase (CYSDS), EC 4.4.1.1, 4.4.1.28, 4.4.1.8
   L-Cysteine + H2O => Hydrogen sulfide + Ammonium + Pyruvate  (cytosol)
   Genes: k141_44_163 or k141_44_181 or k141_44_20

4. Cysteine synthase (CYSS), EC 2.5.1.47, 2.5.1.65
   O-Acetyl-L-serine + Hydrogen sulfide => Acetate + L-Cysteine + H+  (cytosol)
   Genes: k141_44_182 or k141_44_70

5. Cysteine desulfurase (CYSDSF)
   L-Cysteine <=> L-Alanine + Sulfur  (cytosol)
   Genes: k141_46_61

6. Cysteine transaminase (CYSTA), EC 2.6.1.1, 2.6.1.3
   2-Oxoglutarate + L-Cysteine => L-Glutamate + Mercaptopyruvate  (cytosol)
   Genes: k141_20_12 or k141_49_74

7. Cysteine synthase (CYSS_2), EC 2.5.1.47, 2.5.1.65
   O-Acetyl-L-serine + Hydrogen sulfide => Acetate + L-Cysteine + H+  (cytosol)
   Genes: k141_44_182

8. ASPA2
   3-Sulfino-L-alanine + 2-Oxoglutarate + H+ => 3-Sulfinopyruvate + L-Glutamate  (cytosol)
   Genes: k141_49_74

9. Phosphoadenylyl-sulfate reductase (thioredoxin) (PAPSR), EC 1.8.4.8
   3'-Phosphoadenylyl sulfate + Reduced thioredoxin => 2 H+ + Adenosine 3',5'-bisphosphate + Sulfite + Oxidized thioredoxin  (cytosol)
   Genes: k141_9_13

10. Serine O-acetyltransferase (SERAT), EC 2.3.1.30
   Acetyl-CoA + L-Serine <=> O-Acetyl-L-serine + CoA  (cytosol)
   Genes: k141_29_57

11. Cysteine synthase  Thiosulfate (AHSERL4), EC 2.5.1.47, 2.5.1.49, 4.2.99.8
   O-Acetyl-L-serine + Reduced thioredoxin + Thiosulfate => Acetate + L-Cysteine + H+ + Sulfite + Oxidized thioredoxin  (cytosol)
   Genes: k141_44_182 or k141_44_70

12. O-acetyl-L-serine sulfhydrylase (SLCYSS), EC 2.5.1.47
   O-Acetyl-L-serine + Thiosulfate => Acetate + S-Sulfo-L-cysteine  (cytosol)
   Genes: k141_44_163 or k141_44_182

13. S-sulfo-L-cysteine sulfite lyase (SCYSSL)
   2 Reduced glutathione + S-Sulfo-L-cysteine => L-Cysteine + Oxidized glutathione + H+ + Sulfite  (cytosol)